# Protein export - Francisella tularensis subsp. novicida DPG 3A-IS
KEGG pathway fty03060
Organism: Francisella tularensis subsp. novicida DPG 3A-IS (Prokaryotes > Bacteria > other Gammaproteobacteria > Francisella)
The steps and any description are KEGG's general ones. This genome's genes are matched to them by orthology.
Class: Genetic Information Processing > Folding, sorting and degradation

## Genes
  secY (CH70_1827): preprotein translocase, SecY subunit [K03076]
  secE (CH70_340): preprotein translocase, SecE subunit [K03073]
  secG (CH70_281): preprotein translocase, SecG subunit [K03075]
  secD (CH70_848): export membrane protein SecD [K03072]
  secF (CH70_849): export membrane protein SecF [K03074]
  yajC (CH70_847): preprotein translocase, YajC subunit [K03210]
  yidC (CH70_56): Preprotein translocase subunit YidC [K03217]
  secA (CH70_1376): preprotein translocase, SecA subunit [K03070; EC 7.4.2.8]
  secB (CH70_415): protein-export chaperone SecB [K03071]
  secB (CH70_5): protein-export chaperone SecB [K03071]
  ffh (CH70_1177): signal recognition particle protein [K03106; EC 3.6.5.4]
  ftsY (CH70_318): signal recognition particle-docking protein FtsY [K03110]
  lepB (CH70_466): signal peptidase I [K03100; EC 3.4.21.89]
  lspA (CH70_1638): signal peptidase II [K03101; EC 3.4.23.36]
